Path2Models BMID000000142662: N-Glycan biosynthesis
Organism: Corynebacterium pseudotuberculosis (strain I19)
1 reaction and 1 gene.
The model assigns no subsystems; reactions are grouped by the KEGG pathway of their KEGG reaction, so a group may be only a fragment of its pathway. Arrows are two-way because the pipeline did not curate directions.

- H(+) + GDP-alpha-D-mannose + Dolichyl phosphate <-> Dolichyl phosphate D-mannose + GDP(2-) in the intracellular. GDPmannose:dolichyl-phosphate O-beta-D-mannosyltransferase (EC 2.4.1.83), encoded by CpI19_1021. KEGG R01009.